# Mannose type O-glycan biosynthesis - Gordonia sp. X0973
KEGG pathway goo00515
Organism: Gordonia sp. X0973 (Prokaryotes > Bacteria > Actinomycetota > Gordonia)
Derived from the reference map by orthology, which does not show that the pathway is active here.
Only part of this genome's gene assignments is listed here.
Class: Metabolism > Glycan biosynthesis and metabolism

Reactions:
Dolichyl phosphate D-mannose + [Protein]-L-serine => (Man)1 (Ser/Thr)1. Dolichyl phosphate D-mannose + [Protein]-L-serine <=> Dolichyl phosphate + G13027 (R07620, EC 2.4.1.109). Catalysed by dolichyl-phosphate-mannose-protein mannosyltransferase: HUN08_04180.
